Chlorocyclohexane and chlorobenzene degradation in Escherichia coli O9:H4 (strain HS)
Subsystem of Path2Models BMID000000141285, a genome-scale metabolic model of Escherichia coli O9:H4 (strain HS). It holds 8 reactions and 4 genes.
The model assigns no subsystems; reactions are grouped by the KEGG pathway of their KEGG reaction, so a group may be only a fragment of its pathway. Arrows are two-way because the pipeline did not curate directions.

reaction | equation | compartment | EC | gene rule | PMID
4-carboxymethylenebut-2-en-4-olide lactonohydrolase | H2O + trans-dienelactone <=> H(+) + maleylacetate | intracellular | 3.1.1.45 | EcHS_A4054 or MetaCyc_GHHI_4047_MONOMER | -
4-Carboxymethylenebut-2-en-4-olide lactonohydrolase | H2O + 4-carboxylatomethylenebut-2-en-4-olide <=> H(+) + maleylacetate | intracellular | 3.1.1.45 | EcHS_A4054 or MetaCyc_GHHI_4047_MONOMER | -
4-carboxymethylenebut-2-en-4-olide lactonohydrolase | H2O + 2,5-dichloro-trans-dienelactone <=> H(+) + 2,5-dichloro-4-oxohex-2-enedioate(2-) | intracellular | 3.1.1.45 | EcHS_A4054 | -
R05511 | H2O + cis-2-chloro-4-carboxylatomethylenebut-2-en-1,4-olide <=> H(+) + 2-chloromaleylacetate | intracellular | 3.1.1.45 | EcHS_A4054 | -
Protoanemonin lactonohydrolase | H2O + protoanemonin <=> H(+) + cis-Acetylacrylate | intracellular | 3.1.1.45 | EcHS_A4054 | -
2,3,5-trichlorodienelactone lactonohydrolase | H2O + 2,3,5-Trichlorodienelactone <=> H(+) + 2,3,5-trichloromaleylacetic acid | intracellular | 3.1.1.45 | EcHS_A4054 | -
benzene,NADH:oxygene 1,2-oxidoreductase | H(+) + NADH(2-) + benzene + dioxygen <=> cis-1,2-dihydrobenzene-1,2-diol + NAD(+) | intracellular | 1.14.12.3 | EcHS_A2692 or EcHS_A2694 | -
R05446 | H2O + Cl(-) + 5-chlorohydroxyquinol + 2 NAD(+) <=> H(+) + 2 NADH(2-) + 2,5-dichloro-p-quinol + dioxygen | intracellular | 1.14.13.- | EcHS_A2694 | -